NT5006 (franciscozorrilla/melanie_screen_GEMs): Amino acids and related molecules
Organism: an organism or community that the file does not name
18 reactions and 5 genes.
The model file names no subsystems; reactions are grouped by the subsystem or pathway that their identifiers have in BiGG, VMH, KEGG or MetaCyc, so a group may be only a fragment of its pathway.

1. Acetylornithine deacetylase, EC 3.5.1.14, 3.5.1.16
   N2-Acetyl-L-ornithine + H2O -> Acetate + L Ornithine  (cytosol)

2. N6 acetyl LL 2 6 diaminoheptanedioate amidohydrolase
   H2O + N6 Acetyl LL 2 6 diaminopimelate <-> LL-2,6-Diaminoheptanedioate + Acetate  (cytosol)
   Genes: NZ_CP068170_1_403

3. Ornithine carbamoyltransferase, EC 2.1.3.3
   Carbamoyl phosphate + L Ornithine <-> L-Citrulline + H+ + Phosphate  (cytosol)

4. Ornithine transaminase, EC 2.6.1.13
   2-Oxoglutarate + L Ornithine -> L-Glutamate + L-Glutamate 5-semialdehyde  (cytosol)

5. Acetyl L L diaminopimelate aminotransferase
   L-Glutamate + N Acetyl L 2 amino 6 oxopimelate -> 2-Oxoglutarate + N6 Acetyl LL 2 6 diaminopimelate  (cytosol)

6. Ornithine transacetylase, EC 2.3.1.35
   N2-Acetyl-L-ornithine + L-Glutamate <-> N-Acetyl-L-glutamate + L Ornithine  (cytosol)

7. Tetrahydrodipicolinate acetyltransferase, EC 2.3.1.-, 2.3.1.89
   Acetyl-CoA + H2O + 2,3,4,5-Tetrahydrodipicolinate -> CoA + N Acetyl L 2 amino 6 oxopimelate  (cytosol)

8. Arginase, EC 3.5.3.1
   L-Arginine + H2O -> Urea + L Ornithine  (cytosol)

9. Dihydroxy acid dehydratase  2 3 dihydroxy 3 methylpentanoate
   (R)-2,3-Dihydroxy-3-methylpentanoate -> H2O + R 2 Oxo 3 methylpentanoate  (cytosol)
   Genes: NZ_CP068170_1_2986

10. Isoleucine dehydrogenase, EC 1.4.1.20, 1.4.1.9
   H2O + L-Isoleucine + NAD+ <-> H+ + NADH + Ammonium + R 2 Oxo 3 methylpentanoate  (cytosol)

11. Imidazolonepropionase, EC 3.5.2, 3.5.2.7
   H2O + 4-Imidazolone-5-propanoate -> N-Formimidoyl-L-glutamate  (cytosol)

12. L methionine R oxide reductase  trdrd
   Reduced thioredoxin + L methionine R oxide -> H2O + L-Methionine + Oxidized thioredoxin  (cytosol)

13. L methionine S oxide reductase  trdrd, EC 1.8.4.13, 1.8.4.14
   Reduced thioredoxin + L Methionine S oxide -> H2O + L-Methionine + Oxidized thioredoxin  (cytosol)

14. Phosphoribosyl AMP cyclohydrolase, EC 3.5.4.19
   H+ + H2O + 1-(5-Phosphoribosyl)-AMP -> 1-(5-Phosphoribosyl)-5-[(5-phosphoribosylamino)methylideneamino]imidazole-4-carboxamide  (cytosol)
   Genes: NZ_CP068170_1_713

15. 5 deoxyribos 5 ylhomocysteinase, EC 4.4.1.21
   H2O + S-Ribosyl-L-homocysteine -> L-Homocysteine + D-Ribose  (cytosol)

16. O succinylhomoserine lyase  methanethiol, EC 4.2.99.9
   O-Succinyl-L-homoserine + Methanethiol -> H+ + L-Methionine + Succinate  (cytosol)

17. Tryptophanase  L cysteine, EC 4.4.1.1, 4.4.1.28, 4.4.1.8
   L-Cysteine + H2O -> H+ + Hydrogen sulfide + Ammonium + Pyruvate  (cytosol)
   Genes: NZ_CP068170_1_2055

18. 2 keto 4 methylthiobutyrate transamination
   L-Aspartate + 2-keto-4-methylthiobutyrate -> L-Methionine + Oxaloacetate  (cytosol)
   Genes: NZ_CP068170_1_1594

Genes: NZ_CP068170_1_403, NZ_CP068170_1_2986, NZ_CP068170_1_713, NZ_CP068170_1_2055, NZ_CP068170_1_1594